Model Exported from COBRA Toolbox (emilpaulitz/PCM): Pentose phosphate pathway
Organism: an organism or community that the file does not name
10 reactions and 10 genes.

- H2O, water + Glucono-delta-lactone-6-phosphate → H+, proton + 6-Phospho-D-gluconate in the chloroplast. 6-Phosphogluconolactonase (EC 3.1.1.31), encoded by IHE45_11G014800.
- Adenosine 5-triphosphate + H+, proton + D-Fructose 6-phosphate → Adenosine 5-diphosphate + Fructose 1,6-bisphosphate in the chloroplast. ATP:D-fructose-6-phosphate 1-phosphotransferase (EC 2.7.1.11), encoded by IHE45_06G077400 or IHE45_18G069400.
- alpha-D-Ribose 1-phosphate ⇌ 2 H+, proton + D-Ribose 5-phosphate in the chloroplast. D-Ribose 1,5-phosphomutase (EC 5.4.2.2), encoded by IHE45_16G046000 or lcl_JAFBII010000016.1_prot_KAH7659676.1_745.
- NAD+ + 6-Phospho-D-gluconate ⇌ NADH + CO2, carbon dioxide + Ribulose 5-phosphate in the chloroplast. 6PG dehydrogenase (EC 1.1.1.44), encoded by lcl_JAFBII010000012.1_prot_KAH7666877.1_379.
- NADP+ + 6-Phospho-D-gluconate ⇌ NADPH + CO2, carbon dioxide + Ribulose 5-phosphate in the chloroplast. 6PG dehydrogenase (EC 1.1.1.44), encoded by lcl_JAFBII010000012.1_prot_KAH7666877.1_379.
- H2O, water + NADP+ + Glyceraldehyde 3-phosphate → NADPH + 2 H+, proton + 3-Phosphoglycerate in the chloroplast. D-glyceraldehyde 3-phosphate:NADP+ oxidoreductase (EC 1.2.1.9, 1.2.1.90), encoded by IHE45_03G025900. Imported from aragem model, gpr from Uniprot
- NAD+ + beta-D-Glucose → NADH + H+, proton + D-Glucono-1,5-lactone in the chloroplast. beta-D-glucose:NAD+ 1-oxoreductase (EC 1.1.1.47), encoded by lcl_JAFBII010000002.1_prot_KAH7689936.1_242 or lcl_JAFBII010000005.1_prot_KAH7683233.1_2696. Evidence and GPR from Uniprot or BRENDA
- H2O, water + D-Glucono-1,5-lactone → D-Gluconic acid in the chloroplast. D-glucono-1,5-lactone lactonohydrolase (EC 3.1.1.17), no gene assigned. Evidence and GPR from Uniprot or BRENDA
- Adenosine 5-triphosphate + D-Gluconic acid → Adenosine 5-diphosphate + 2 H+, proton + 6-Phospho-D-gluconate in the chloroplast. ATP:D-gluconate 6-phosphotransferase (EC 2.7.1.12), encoded by Potri.019G048200. Evidence and GPR from Uniprot or BRENDA
- NADP+ + beta-D-Glucose → NADPH + H+, proton + D-Glucono-1,5-lactone in the chloroplast. beta-D-glucose:NADP+ 1-oxoreductase (EC 1.1.1.47), encoded by lcl_JAFBII010000002.1_prot_KAH7689936.1_242 or lcl_JAFBII010000005.1_prot_KAH7683233.1_2696. Evidence and GPR from Uniprot or BRENDA

Genes: IHE45_06G077400, IHE45_18G069400, lcl_JAFBII010000012.1_prot_KAH7666877.1_379, IHE45_11G014800, IHE45_03G025900, IHE45_16G046000, lcl_JAFBII010000016.1_prot_KAH7659676.1_745, lcl_JAFBII010000002.1_prot_KAH7689936.1_242, lcl_JAFBII010000005.1_prot_KAH7683233.1_2696, Potri.019G048200